Folate biosynthesis in Rickettsia prowazekii str. Madrid E
Subsystem of 272947.5 (emmamglass/PATHGENN), a genome-scale metabolic model of Rickettsia prowazekii str. Madrid E. It holds 11 reactions and 5 genes.
The model file names no subsystems; reactions are grouped by the subsystem or pathway that their identifiers have in BiGG, VMH, KEGG or MetaCyc, so a group may be only a fragment of its pathway.
The model names genes by KEGG entries, such as rpr:RP383. These are probably homologs, not this organism's own genes.

1. Gtp 8,9-Hydrolase, EC 3.5.4.16
   H2O + GTP -> Formamidopyrimidine nucleoside triphosphate + H+  (cytosol)
   Genes: rpr:RP383

2. Formamidopyrimidine Nucleoside Triphosphate Amidohydrolase, EC 3.5.4.16
   H2O + Formamidopyrimidine nucleoside triphosphate <-> 2,5-Diaminopyrimidine nucleoside triphosphate + Formate + H+  (cytosol)
   Genes: rpr:RP383

3. 2,5-Diaminopyrimidine Nucleoside Triphosphate Mutase, EC 3.5.4.16
   2,5-Diaminopyrimidine nucleoside triphosphate <-> 2,5-Diamino-6-(5'-triphosphoryl-3',4'-trihydroxy-2'-oxopentyl)- amino-4-oxopyrimidine  (cytosol)
   Genes: rpr:RP383

4. 2-Amino-4-Hydroxy-6-(Erythro-1,2,3-Trihydroxypropyl) Dihydropteridine Triphosphate Hydrolase, EC 3.5.4.16
   2,5-Diamino-6-(5'-triphosphoryl-3',4'-trihydroxy-2'-oxopentyl)- amino-4-oxopyrimidine -> H2O + 7,8-Dihydroneopterin 3'-triphosphate  (cytosol)
   Genes: rpr:RP383

5. 2-Amino-4-Hydroxy-6-(Erythro-1,2,3-Trihydroxypropyl) Dihydropteridine Triphosphate Lyase, EC 4.2.3.12
   7,8-Dihydroneopterin 3'-triphosphate <-> Triphosphate + 6-Pyruvoyltetrahydropterin  (cytosol)
   Genes: rpr:RP178

6. 7,8-Dihydroneopterin 3'-Triphosphate Acetaldehyde-Lyase (6-Carboxy-5,6,7,8-Tetrahydropterin And Triphosphate-Forming), EC 4.1.2.50
   H2O + 7,8-Dihydroneopterin 3'-triphosphate <-> 2-amino-4-oxo-3,4,5,6,7,8-hexahydropteridine-6-carboxylate + Acetaldehyde + H+ + Triphosphate  (cytosol)
   Genes: rpr:RP178

7. 7-Aminomethyl-7-Carbaguanine:Nadp+ Oxidoreductase, EC 1.7.1.13
   2 NADP + Base Q <-> 7-Cyano-7-deazaguanine + 2 NADPH + 3 H+  (cytosol)
   Genes: rpr:RP072

8. Folylpolyglutamate synthase, EC 6.3.2.17
   ATP + L-Glutamate + Tetrahydrofolate <-> THF-L-glutamate + ADP + Phosphate + H+  (cytosol)
   Genes: rpr:RP536

9. Tetrahydrofolyl-[Glu](n):L-glutamate gamma-ligase (ADP-forming), EC 6.3.2.17
   ATP + L-Glutamate <-> ADP + Phosphate + THF-L-glutamate  (cytosol)
   Genes: rpr:RP536

10. 7,8-dihydrofolate synthetase, EC 6.3.2.12, 6.3.2.17
   Dihydropteroate + ATP + L-Glutamate -> Dihydrofolate + ADP + Phosphate + H+  (cytosol)
   Genes: rpr:RP536

11. 7-carboxy-7-carbaguanine:ammonia ligase (ADP-forming), EC 6.3.4.20
   2-amino-4-oxo-4,7-dihydro-3H-pyrrolo[2,3-d]pyrimidine-5-carboxylate + ATP + NH3 -> H2O + ADP + Phosphate + H+ + 7-Cyano-7-deazaguanine  (cytosol)
   Genes: rpr:RP694

Genes: rpr:RP178, rpr:RP383, rpr:RP072, rpr:RP536, rpr:RP694